CA2 (SystemsBioinformatics/pub-data): Fatty Acid Degradation
Organism: Pseudomonas putida KT2440
3 reactions and 4 genes.
The model file names no subsystems; reactions are grouped by the subsystem or pathway that their identifiers have in BiGG, VMH, KEGG or MetaCyc, so a group may be only a fragment of its pathway.

1. Acyl-CoA dehydrogenase (butanoyl-CoA), EC 1.3.99.2
   H+ + NADH + Crotonoyl-CoA -> NAD+ + Butanoyl-CoA  (cytosol)
   Genes: PP_2772 or PP_3226 or PP_3725
   Note: BioCyc: META:RXN-12558
BioPath Reaction: RXN00780
MetaNetX (MNX) Equation: MNXR410
KEGG Reaction: R01171

2. Acyl-CoA dehydrogenase (hexanoyl-CoA), EC 1.3.1.44
   H+ + NADH + Trans-Hex-2-enoyl-CoA -> NAD+ + Hexanoyl-CoA (n-C6:0CoA)  (cytosol)
   Genes: PP_3226 or PP_3725
   Note: MetaNetX (MNX) Equation: MNXR413
BioCyc: META:RXN-12559

3. Fatty acid  CoA ligase  tetradecanoate
   ATP + CoA + Tetradecanoate (n-C14:0) -> AMP + Diphosphate + Tetradecanoyl-CoA (n-C14:0CoA)  (cytosol)
   Genes: PP_3458
   Note: RHEA: 33619;33620;33621;33622
MetaNetX (MNX) Equation: MNXR1998

Genes: PP_2772, PP_3226, PP_3725, PP_3458